One subsystem of Serinicoccus-marinus (paromita98/RECONSTRUCTION-OF-GENOME-SCALE-METABOLIC-MODEL), a genome-scale metabolic model of Serinicoccus marinus: 4 reactions and 4 genes.

1. ATP:sulfate adenylyltransferase, EC 2.7.7.4
   ATP + Sulfate <=> PPi + APS  (cytosol)
   Genes: (NZ_CP043808_1_2980132_2978903 or NZ_CP043808_1_2988756_2987407) and (NZ_CP043808_1_2981061_2980165 or NZ_CP043808_1_2989685_2988789)

2. AMP,sulfite:glutathione-disulfide oxidoreductase (adenosine-5'-phosphosulfate-forming), EC 1.8.4.9
   2 GSH + APS => H+ + AMP + Sulfite + Oxidized glutathione  (cytosol)

3. sulphite reductase, EC 1.8.7.1
   6 H+ + Sulfite + 6 Reducedferredoxin => 3 H2O + H2S + 6 Oxidizedferredoxin  (cytosol)

4. ATP:selenate adenylyltransferase, EC 2.7.7.4
   ATP + Selenate => PPi + H+ + Adenylylselenate  (cytosol)
   Genes: (NZ_CP043808_1_2980132_2978903 or NZ_CP043808_1_2988756_2987407) and (NZ_CP043808_1_2981061_2980165 or NZ_CP043808_1_2989685_2988789)

Subsystem: assimilatory sulfate reduction II